Fatty Acid Metabolism in an organism or community that the file does not name
Subsystem of SRR9222356.asm1 (Gibbons-Lab/2021_microbiome_course_data), a genome-scale metabolic model of an organism or community that the file does not name. It holds 12 reactions and 3 genes.
The model file names no subsystems; reactions are grouped by the subsystem or pathway that their identifiers have in BiGG, VMH, KEGG or MetaCyc, so a group may be only a fragment of its pathway.

- H+ + NADPH + O2 + Stearoyl-CoA (n-C18:0CoA) → 2 H2O + NADP+ + Octadecenoyl-CoA (n-C18:1CoA) in the cytosol. Stearoyl CoA desaturase  n C180CoA   n C181CoA (EC 1.14.19.1), no gene assigned.
- ATP + CoA + Tetradecenoate (n-C14:1) → AMP + Diphosphate + Tetradecenoyl-CoA (n-C14:1CoA) in the cytosol. Fatty acid  CoA ligase  tetradecenoate (EC 6.2.1.3), encoded by k79_41_1.
- ATP + 8 CoA + 6 FAD + 7 H2O + Hexadecenoate (n-C16:1) + 7 NAD+ → 8 Acetyl-CoA + AMP + 6 FADH2 + 7 H+ + 7 NADH + Diphosphate in the cytosol. FAO11, no gene assigned.
- Acetyl-CoA + 8 H+ + 3 Malonyl CoA + 6 NADPH → 3 CO2 + 4 CoA + 2 H2O + 6 NADP+ + Octanoate (n-C8:0) in the cytosol. Fatty acid synthase  n C80   lumped reaction (EC 2.3.1.85), encoded by k79_124_44.
- 3 H+ + Malonyl CoA + 2 NADPH + Octanoate (n-C8:0) → CO2 + CoA + Decanoate (n-C10:0) + H2O + 2 NADP+ in the cytosol. Fatty acid synthase  n C100 (EC 2.3.1.85), encoded by k79_124_44.
- Decanoate (n-C10:0) + 3 H+ + Malonyl CoA + 2 NADPH → CO2 + CoA + Dodecanoate (n-C12:0) + H2O + 2 NADP+ in the cytosol. Fatty acid synthase  n C120 (EC 2.3.1.85), encoded by k79_124_44.
- Dodecanoate (n-C12:0) + 3 H+ + Malonyl CoA + 2 NADPH → CO2 + CoA + H2O + 2 NADP+ + Tetradecanoate (n-C14:0) in the cytosol. Fatty acid synthase  n C140 (EC 2.3.1.85), encoded by k79_119_223 or k79_124_44.
- 3 H+ + Malonyl CoA + 2 NADPH + Tetradecanoate (n-C14:0) → CO2 + CoA + H2O + Hexadecanoate (n-C16:0) + 2 NADP+ in the cytosol. Fatty acid synthase  n C160 (EC 2.3.1.85), encoded by k79_124_44.
- 3 H+ + Hexadecanoate (n-C16:0) + Malonyl CoA + 2 NADPH → CO2 + CoA + H2O + 2 NADP+ + Octadecanoate (n-C18:0) in the cytosol. Fatty acid synthase  n C180 (EC 2.3.1.85), encoded by k79_124_44.
- 4 H+ + Hexadecanoate (n-C16:0) + Malonyl CoA + 3 NADPH + O2 → CO2 + CoA + 3 H2O + 3 NADP+ + Octadecenoate (n-C18:1) in the cytosol. Fatty acid synthase  n C181, encoded by k79_124_44.
- 4 H+ + Malonyl CoA + 3 NADPH + O2 + Tetradecanoate (n-C14:0) → CO2 + CoA + 3 H2O + Hexadecenoate (n-C16:1) + 3 NADP+ in the cytosol. Fatty acid synthase  n C161, encoded by k79_124_44.
- ATP + CoA + Dodecanoate (n-C12:0) → AMP + Dodecanoyl-CoA (n-C12:0CoA) + Diphosphate in the cytosol. Long-Chain-Fatty-Acid Coenzyme A Ligase, encoded by k79_41_1.